One subsystem of Gut microbiome atlas model msp_1457, a genome-scale metabolic model of Fenollaria massiliensis (metagenomic species pangenome msp_1457): 16 reactions.
The model file names no subsystems; reactions are grouped by the subsystem or pathway that their identifiers have in BiGG, VMH, KEGG or MetaCyc, so a group may be only a fragment of its pathway.

reaction | equation | compartment | EC | gene rule | PMID
2-Phospho-D-glycerate hydro-lyase | 2-Phospho-D-glycerate ⇌ H2O + Phosphoenolpyruvate | cytosol | 4.2.1.11 | - | -
ATP:pyruvate O2-phosphotransferase | ADP + Phosphoenolpyruvate → ATP + Pyruvate | cytosol | 2.7.1.40 | - | -
pyruvate:thiamin diphosphate acetaldehydetransferase | Pyruvate + TPP + H+ → CO2 + 2-Hydroxyethyl-ThPP | cytosol | 1.2.4.1, 2.2.1.6, 4.1.1.1 | - | -
pyruvate:ferredoxin 2-oxidoreductase (CoA-acetylating) | CoA + Pyruvate + 2 Oxidizedferredoxin → CO2 + Acetyl-CoA + 2 H+ + 2 Reducedferredoxin | cytosol | 1.2.7.1 | - | -
acetyl-CoA:enzyme N6-(dihydrolipoyl)lysine S-acetyltransferase | Acetyl-CoA + Dihydrolipoamide ⇌ CoA + S-Acetyldihydrolipoamide | cytosol | 2.3.1.12 | - | -
Acetaldehyde:NAD+ oxidoreductase | H2O + NAD + Acetaldehyde → NADH + Acetate + 2 H+ | cytosol | 1.2.1.3, 1.2.1.5 | - | -
alpha-D-Glucose 1-phosphate 1,6-phosphomutase | Glucose-1-phosphate ⇌ D-glucose-6-phosphate | cytosol | 5.4.2.2, 5.4.2.5 | - | -
alpha-D-Glucose 6-phosphate ketol-isomerase | D-glucose-6-phosphate ⇌ beta-D-Glucose 6-phosphate | cytosol | 5.1.3.15, 5.3.1.9 | - | -
beta-D-Glucose 6-phosphate ketol-isomerase | beta-D-Glucose 6-phosphate ⇌ D-fructose-6-phosphate | cytosol | 5.3.1.9 | - | -
D-Glyceraldehyde-3-phosphate ketol-isomerase | Glyceraldehyde3-phosphate ⇌ Glycerone-phosphate | cytosol | 5.3.1.1 | - | -
D-Glyceraldehyde-3-phosphate:NAD+ oxidoreductase(phosphorylating) | NAD + Phosphate + Glyceraldehyde3-phosphate ⇌ NADH + 1,3-Bisphospho-D-glycerate | cytosol | 1.2.1.12, 1.2.1.13, 1.2.1.59 | - | -
ATP:3-phospho-D-glycerate 1-phosphotransferase | ADP + 1,3-Bisphospho-D-glycerate → ATP + H+ + 3-Phosphoglycerate | cytosol | 2.7.2.3 | - | -
2-Phospho-D-glycerate 2,3-phosphomutase | 2-Phospho-D-glycerate ⇌ 3-Phosphoglycerate | cytosol | 5.4.2.1, 5.4.2.4 | - | -
Protein-N(pai)-phosphohistidine:sugar N(pai)-phosphotransferase | D-Glucose + H+ + Protein N-pros-phosphohistidine → D-glucose-6-phosphate + Protein histidine | cytosol | 2.7.1.69 | - | -
Protein-N(pai)-phosphohistidine:sugar N(pai)-phosphotransferase | H+ + Salicin + Protein N-pros-phosphohistidine → Salicin-6P + Protein histidine | cytosol | 2.7.1.69 | - | -
Protein-N(pai)-phosphohistidine:sugar N(pai)-phosphotransferase | H+ + Ursin + Protein N-pros-phosphohistidine → Arbutin-6P + Protein histidine | cytosol | 2.7.1.69 | - | -

Subsystem: Glycolysis / Gluconeogenesis